Inositol phosphate metabolism in Enterococcus mundtii crl1656
Subsystem of AGORA2 Enterococcus mundtii crl1656, a genome-scale metabolic model of Enterococcus mundtii crl1656, version 2.01. It holds 3 reactions and 1 gene.

1. Myo-Inositol 1-Phosphatase, EC 3.1.3.25
   H2O + 1D-myo-inositol 1-phosphate(2-) => myo-inositol + phosphate  (cytosol)
   Genes: IOW_RS0106260

2. Myo-Inositol 3-Phosphatase, EC 3.1.3.25
   H2O + 1D-myo-inositol 3-phosphate(2-) => myo-inositol + phosphate  (cytosol)
   Genes: IOW_RS0106260

3. Myo-Inositol 4-Phosphatase, EC 3.1.3.25
   H2O + 1D-myo-inositol 4-phosphate(2-) => myo-inositol + phosphate  (cytosol)
   Genes: IOW_RS0106260